# Cardiolipin Biosynthesis CL(10:0/14:0/16:0/25:0) (SMP0177486)

Organism: Homo sapiens
Category: Metabolite Pathway / Metabolic

## Description
Cardiolipin (CL) is an important component of the inner mitochondrial membrane where it constitutes about 20% of the total lipid composition. It is essential for the optimal function of numerous enzymes that are involved in mitochondrial energy metabolism (Wikipedia). Cardiolipin biosynthesis occurs mainly in the mitochondria, but there also exists an alternative synthesis route for CDP-diacylglycerol that takes place in the endoplasmic reticulum. This second route may supplement this pathway. All membrane-localized enzymes are coloured dark green in the image. First, dihydroxyacetone phosphate (or glycerone phosphate) from glycolysis is used by the cytosolic enzyme glycerol-3-phosphate dehydrogenase [NAD(+)] to synthesize sn-glycerol 3-phosphate. Second, the mitochondrial outer membrane enzyme glycerol-3-phosphate acyltransferase esterifies an acyl-group to the sn-1 position of sn-glycerol 3-phosphate to form 1-acyl-sn-glycerol 3-phosphate (lysophosphatidic acid or LPA). Third, the enzyme 1-acyl-sn-glycerol-3-phosphate acyltransferase converts LPA into phosphatidic acid (PA or 1,2-diacyl-sn-glycerol 3-phosphate) by esterifying an acyl-group to the sn-2 position of the glycerol backbone. PA is then transferred to the inner mitochondrial membrane to continue cardiolipin synthesis. Fourth, magnesium-dependent phosphatidate cytidylyltransferase catalyzes the conversion of PA into CDP-diacylglycerol. Fifth, CDP-diacylglycerol--glycerol-3-phosphate 3-phosphatidyltransferase synthesizes phosphatidylglycerophosphate (PGP). Sixth, phosphatidylglycerophosphatase and protein-tyrosine phosphatase dephosphorylates PGP to form phosphatidylglycerol (PG). Last, cardiolipin synthase catalyzes the synthesis of cardiolipin by transferring a phosphatidyl group from a second CDP-diacylglycerol to PG. It requires a divalent metal cation cofactor.

## References
PMID 16678169, PMID 21173190, PMID 22409430, PMID 16460752, PMID 24549054, PMID 7772607, PMID 14702039, PMID 17974005